One subsystem of modelPP_BGL (edkerk/pcSecYeastSpecies), a genome-scale metabolic model of Komagataella phaffii GS115: 32 reactions.
The model file names no subsystems; reactions are grouped by the subsystem or pathway that their identifiers have in BiGG, VMH, KEGG or MetaCyc, so a group may be only a fragment of its pathway.

reaction | equation | compartment | EC | gene rule | PMID
ATP transport into nucleus | ATP [cytoplasm] ⇌ ATP [nucleus] | several | - | - | -
DUDP nuclear transport | dUDP [cytoplasm] ⇌ dUDP [nucleus] | several | - | - | -
MI13456Ptn nuclear transport | 1D-myo-Inositol 1,3,4,5,6-pentakisphosphate [cytoplasm] ⇌ 1D-myo-Inositol 1,3,4,5,6-pentakisphosphate [nucleus] | several | - | - | -
deamido-NAD nuclear transport | Deamino-NAD+ [cytoplasm] ⇌ Deamino-NAD+ [nucleus] | several | - | - | -
acetyl-CoA transport, nuclear | Acetyl-CoA [cytoplasm] ⇌ Acetyl-CoA [nucleus] | several | - | - | -
2-oxoglutarate nuclear transport via proton symport | H+ [cytoplasm] + 2-Oxoglutarate [cytoplasm] ⇌ H+ [nucleus] + 2-Oxoglutarate [nucleus] | several | - | - | -
carbamoyl phosphate nuclear transport via diffusion | Carbamoyl phosphate [cytoplasm] ⇌ Carbamoyl phosphate [nucleus] | several | - | - | -
CDP nuclear transport | CDP [cytoplasm] ⇌ CDP [nucleus] | several | - | - | -
coenzyme A transport, nuclear | CoA [cytoplasm] ⇌ CoA [nucleus] | several | - | - | -
DADP nuclear transport | dADP [cytoplasm] ⇌ dADP [nucleus] | several | - | - | -
dCDP nuclear transport | dCDP [cytoplasm] ⇌ dCDP [nucleus] | several | - | - | -
dGDP nuclear transport | dGDP [cytoplasm] ⇌ dGDP [nucleus] | several | - | - | -
dUMP nuclear transport | dUMP [cytoplasm] ⇌ dUMP [nucleus] | several | - | - | -
Formate transport, nuclear | Formate [mitochondrion] → Formate [cytoplasm] | several | - | - | -
GDP nuclear transport | GDP [cytoplasm] ⇌ GDP [nucleus] | several | - | - | -
glutamine nuclear transport via proton symport | H+ [cytoplasm] + L-Glutamine [cytoplasm] ⇌ H+ [nucleus] + L-Glutamine [nucleus] | several | - | - | -
glutamate nuclear transport via proton symport | H+ [cytoplasm] + L-Glutamate [cytoplasm] ⇌ H+ [nucleus] + L-Glutamate [nucleus] | several | - | - | -
hydrogen peroxide nuclear transport | H2O2 [cytoplasm] ⇌ H2O2 [nucleus] | several | - | - | -
inositol hexakisphosphate nuclear transport (diffusion) | myo-Inositol hexakisphosphate [cytoplasm] ⇌ myo-Inositol hexakisphosphate [nucleus] | several | - | - | -
NAD transport, nuclear through pores | NAD+ [nucleus] ⇌ NAD+ [cytoplasm] | several | - | - | -
ammonia nuclear transport | Ammonium [cytoplasm] ⇌ Ammonium [nucleus] | several | - | - | -
phosphate nuclear transport via proton symport | H+ [cytoplasm] + Phosphate [cytoplasm] ⇌ H+ [nucleus] + Phosphate [nucleus] | several | - | - | -
phosphatidyl-1D-myo-insoitol nuclear transport, yeast-specific | phosphatidyl-1D-myo-inositol, yeast-specific [cytoplasm] ⇌ phosphatidyl-1D-myo-inositol, yeast-specific [nucleus] | several | - | - | -
UMP nuclear transport | UMP [cytoplasm] ⇌ UMP [nucleus] | several | - | - | -
AMP transport via diffusion (cytosol to nucleus) | AMP [nucleus] ⇌ AMP [cytoplasm] | several | - | - | -
1D-myo-Inositol 1,4,5-phosphate transport into nucleus | 1D-myo-Inositol 1,4,5-trisphosphate [cytoplasm] ⇌ 1D-myo-Inositol 1,4,5-trisphosphate [nucleus] | several | - | - | -
N-carbomoyl-L-aspartate transport, diffusion | N-Carbamoyl-L-aspartate [nucleus] ⇌ N-Carbamoyl-L-aspartate [cytoplasm] | several | - | - | -
CO2 nuclear transport via diffusion | CO2 [nucleus] ⇌ CO2 [cytoplasm] | several | - | - | -
H2O transport, nuclear | H2O [nucleus] ⇌ H2O [cytoplasm] | several | - | - | -
bicarbonate nuclear transport via diffusion | Bicarbonate [cytoplasm] ⇌ Bicarbonate [nucleus] | several | - | - | -
L-aspartate nuclear transport via diffusion | L-Aspartate [nucleus] ⇌ L-Aspartate [cytoplasm] | several | - | - | -
aspartate nuclear transport via proton symport | H+ [cytoplasm] + L-Aspartate [cytoplasm] ⇌ H+ [nucleus] + L-Aspartate [nucleus] | several | - | - | -

Subsystem: Transport, Nuclear